Bile acid metabolism in Streptococcus agalactiae FSL C1 487
Subsystem of AGORA2 Streptococcus agalactiae FSL C1 487, a genome-scale metabolic model of Streptococcus agalactiae FSL C1 487, version 2.01. It holds 3 reactions and 7 genes.

- Glycodeoxycholic Acid + H2O → deoxycholic acid + Glycine + H+ in the extracellular space. Glycodeoxycholate hydrolysis by bile salt hydrolase (EC 3.5.1.24), encoded by QOR44_RS00735 or WP_001866146.1 or QOR44_RS03605 or QOR44_RS09060 or SAG0007_RS112990 or SAG0007_RS112505.
- 3alpha,7alpha,12alpha,24-Tetrahydroxy-5beta-cholestanoyl-CoA + NAD+ ⇌ 3alpha,7alpha,12alpha-trihydroxy-24-oxo-5beta-cholestan-26-oyl-CoA(4-) + H+ + NADH in the cytosol. rxn03289, encoded by SAG0007_RS118320.
- H2O + Taurodeoxycholic acid → deoxycholic acid + Taurine in the extracellular space. Taurodeoxycholate hydrolysis by bile salt hydrolase (EC 3.5.1.24), encoded by SAG0007_RS112505 or SAG0007_RS112990 or QOR44_RS09060 or QOR44_RS03605 or WP_001866146.1 or QOR44_RS00735.

Genes: QOR44_RS00735, WP_001866146.1, QOR44_RS03605, QOR44_RS09060, SAG0007_RS112990, SAG0007_RS112505, SAG0007_RS118320